Path2Models BMID000000141505: Naphthalene degradation
Organism: Citrobacter koseri (strain ATCC BAA-895 / CDC 4225-83 / SGSC4696)
6 reactions and 6 genes.
The model assigns no subsystems; reactions are grouped by the KEGG pathway of their KEGG reaction, so a group may be only a fragment of its pathway. Arrows are two-way because the pipeline did not curate directions.

- 2 H(+) + NADH(2-) + salicylate + dioxygen ⇌ CO(2) + catechol + H2O + NAD(+) in the intracellular. salicylate,NADH:oxygen oxidoreductase (1-hydroxylating, decarboxylating) (EC 1.14.13.1), encoded by CKO_RS02850 or MetaCyc_GJ8L_654_MONOMER.
- H(+) + H(+) + NADH(2-) + dioxygen + 3-methylsalicylate ⇌ 3-methylcatechol + CO(2) + H2O + NAD(+) in the intracellular. salicylate,NADH:oxygen oxidoreductase (1-hydroxylating,decarboxylating) (EC 1.14.13.1), encoded by CKO_RS02850.
- H(+) + H(+) + NADH(2-) + dioxygen + 4-Hydroxymethylsalicylate ⇌ 4-Hydroxymethylcatechol + CO(2) + H2O + NAD(+) in the intracellular. salicylate,NADH:oxygen oxidoreductase (1-hydroxylating,decarboxylating) (EC 1.14.13.1), encoded by CKO_RS02850.
- 2 H(+) + NADH(2-) + dioxygen + 4-methylsalicylate ⇌ CO(2) + H2O + NAD(+) + 4-methylcatechol in the intracellular. salicylate,NADH:oxygen oxidoreductase (1-hydroxylating,decarboxylating) (EC 1.14.13.1), encoded by CKO_RS02850 or MetaCyc_GJ8L_654_MONOMER.
- H(+) + NADH(2-) + 1-naphthaldehyde ⇌ (1-naphthyl)methanol + NAD(+) in the intracellular. 1-hydroxymethylnaphthalene:NAD+ oxidoreductase (EC 1.1.1.1), encoded by adhE or CKO_RS06225 or fucO or yiaY.
- H(+) + NADH(2-) + 2-naphthaldehyde ⇌ (2-naphthyl)methanol + NAD(+) in the intracellular. (2-naphthyl)methanol:NAD+ oxidoreductase (EC 1.1.1.1, 1.1.1.90), encoded by adhE or CKO_RS06225 or fucO or yiaY.